AGORA2 Salmonella enterica subsp enterica serovar Enteritidis str 648901 39 2: Beta-alanine metabolism
Organism: Salmonella enterica subsp enterica serovar Enteritidis str 648901 39 2
9 reactions and 20 genes.

reaction | equation | compartment | EC | gene rule | PMID
1, 3-Diaminopropane:Oxygen Oxidoreductase (Deaminating) | trimethylenediaminium + H2O + O2 → beta-Aminopropion aldehyde + Hydrogen peroxide + Ammonium | cytosol | - | WP_001094307.1 | -
Beta-Aminopropion Aldehyde:NAD+ Oxidoreductase | beta-Aminopropion aldehyde + H2O + NAD+ → beta-alanine + 2 H+ + NADH | cytosol | - | SEEE1616_RS36320 or WP_001286397.1 or WP_001097684.1 or WP_000183988.1 | -
beta-Alanyl-N(pai)-methyl-L-histidine hydrolase | Anserine + H2O ⇌ 3-Methylhistidine + beta-alanine | cytosol | - | WP_000444529.1 | -
N-(D-1-carboxyethyl)-beta-alanine:NAD+ oxidoreductase(beta-alanine-forming) | beta-Alanopine + H2O + NAD+ ⇌ beta-alanine + H+ + NADH + Pyruvate | cytosol | - | SEEE1616_RS40555 or WP_000624379.1 | -
N-Acetyl-beta-alanine amidohydrolase | H2O + N-Acetyl-beta-alanine ⇌ Acetate + beta-alanine | cytosol | - | WP_000271186.1 or SEEE1616_RS39625 | -
Aminobutyraldehyde Dehydrogenase | 4-Aminobutanal + H2O + NAD+ → 4-Aminobutanoate + 2 H+ + NADH | cytosol | 1.2.1.-, 1.2.1.19, 1.2.1.3 | (WP_001097684.1 or WP_001286397.1 or SEEE1616_RS36320 or WP_000183988.1) or SEEE1616_RS25805 or (SEEE1616_RS33490 or WP_000799940.1 or WP_001289141.1) | -
4-Aminobutyraldehyde:nad[c]+ oxidoreductase | 4-Aminobutanal + H2O + NADP+ ⇌ 4-Aminobutanoate + 2 H+ + NADPH | cytosol | 1.2.1.3 | WP_000183988.1 or SEEE1616_RS36320 or WP_001286397.1 or WP_001097684.1 | -
Aspartate 1-Decarboxylase | L-aspartate + H+ → beta-alanine + CO2 | cytosol | 4.1.1.11, 4.1.1.15 | (WP_000621526.1 or SEEE1616_RS35045) or (WP_001278580.1 or WP_000978691.1) | -
beta-Alanyl-CoA cmmonia-lyase | beta-Alanyl-CoA ⇌ H+ + Ammonium + acryloyl-CoA(4-) | cytosol | - | WP_001230062.1 or SEEE1616_RS27350 | -

Genes: WP_001094307.1, WP_001097684.1, WP_001286397.1, SEEE1616_RS36320, WP_000183988.1, SEEE1616_RS25805, SEEE1616_RS33490, WP_000799940.1, WP_001289141.1, WP_000621526.1, SEEE1616_RS35045, WP_001278580.1, WP_000978691.1, WP_001230062.1, SEEE1616_RS27350, WP_000444529.1, SEEE1616_RS40555, WP_000624379.1, WP_000271186.1, SEEE1616_RS39625